Cardiolipin Biosynthesis CL(13:0/i-15:0/18:0/20:0) (SMP0197781)

Organism: Homo sapiens
Category: Metabolite Pathway / Metabolic

Reactions among these elements
1. Dihydroxyacetone phosphate + NADH => Glycerol 3-phosphate + NAD; catalysed by Glycerol-3-phosphate dehydrogenase [NAD(+)], cytoplasmic (GPD1)

Proteins
Glycerol-3-phosphate dehydrogenase [NAD(+)], cytoplasmic (GPD1, P21695); 1-Acyl-sn-glycerol-3-phosphate acyltransferase epsilon (AGPAT5, Q9NUQ2); Phosphatidate cytidylyltransferase 2 (CDS2, O95674); CDP-diacylglycerol--glycerol-3-phosphate 3-phosphatidyltransferase, mitochondrial (PGS1, Q32NB8); Phosphatidylglycerophosphatase and protein-tyrosine phosphatase 1 (PTPMT1, Q8WUK0); Cardiolipin synthase (CRLS1, Q9UJA2); Glycerol-3-phosphate acyltransferase

Genes in the diagram
GPAM

Metabolites
CDP-DG(18:0/20:0); Coenzyme A; Cytidine monophosphate; Cytidine triphosphate; Dihydroxyacetone phosphate; Glycerol 3-phosphate; Hydrogen Ion; Isopentadecanoyl-CoA; NAD; NADH; PG(16:0/16:0); Phosphate; Pyrophosphate; Tridecanoyl-CoA; Water

Summary
Cardiolipin (CL) is an important component of the inner mitochondrial membrane where it constitutes about 20% of the total lipid composition. It is essential for the optimal function of numerous enzymes that are involved in mitochondrial energy metabolism (Wikipedia). Cardiolipin biosynthesis occurs mainly in the mitochondria, but there also exists an alternative synthesis route for CDP-diacylglycerol that takes place in the endoplasmic reticulum. This second route may supplement this pathway. All membrane-localized enzymes are coloured dark green in the image. First, dihydroxyacetone phosphate (or glycerone phosphate) from glycolysis is used by the cytosolic enzyme glycerol-3-phosphate dehydrogenase [NAD(+)] to synthesize sn-glycerol 3-phosphate. Second, the mitochondrial outer membrane enzyme glycerol-3-phosphate acyltransferase esterifies an acyl-group to the sn-1 position of sn-glycerol 3-phosphate to form 1-acyl-sn-glycerol 3-phosphate (lysophosphatidic acid or LPA). Third, the enzyme 1-acyl-sn-glycerol-3-phosphate acyltransferase converts LPA into phosphatidic acid (PA or 1,2-diacyl-sn-glycerol 3-phosphate) by esterifying an acyl-group to the sn-2 position of the glycerol backbone. PA is then transferred to the inner mitochondrial membrane to continue cardiolipin synthesis. Fourth, magnesium-dependent phosphatidate cytidylyltransferase catalyzes the conversion of PA into CDP-diacylglycerol. Fifth, CDP-diacylglycerol--glycerol-3-phosphate 3-phosphatidyltransferase synthesizes phosphatidylglycerophosphate (PGP). Sixth, phosphatidylglycerophosphatase and protein-tyrosine phosphatase dephosphorylates PGP to form phosphatidylglycerol (PG). Last, cardiolipin synthase catalyzes the synthesis of cardiolipin by transferring a phosphatidyl group from a second CDP-diacylglycerol to PG. It requires a divalent metal cation cofactor.

References
PMID 16678169, PMID 21173190, PMID 22409430, PMID 16460752, PMID 24549054, PMID 7772607, PMID 14702039, PMID 17974005